# Biosynthesis of cofactors - Bacteroides fragilis BOB25 (part 1 of 2)
KEGG pathway bfb01240
Organism: Bacteroides fragilis BOB25 (Prokaryotes > Bacteria > Bacteroidota > Bacteroides)
Projected from a reference pathway through KEGG orthologs, so not all of it need apply to this organism.
Class: Pathway map

Cobalamin biosynthesis, cobyrinate a,c-diamide => cobalamin (module M00122, complete in this genome):
(1) Cob(II)yrinate a,c diamide => Adenosyl cobyrinate a,c diamide. 2 ATP + 2 Cob(II)yrinate a,c diamide + [Reduced NADPH---hemoprotein reductase] <=> 2 Triphosphate + 2 Adenosyl cobyrinate a,c diamide + [Oxidized NADPH---hemoprotein reductase] (R12184, EC 2.5.1.17). Catalysed by cob(I)alamin adenosyltransferase: VU15_10855, VU15_19710.
(2) Adenosyl cobyrinate a,c diamide => Adenosyl cobyrinate hexaamide. Adenosyl cobyrinate a,c diamide + 4 L-Glutamine + 4 ATP + 4 H2O <=> Adenosyl cobyrinate hexaamide + 4 L-Glutamate + 4 Orthophosphate + 4 ADP (R05225, EC 6.3.5.10). Catalysed by adenosylcobyric acid synthase: VU15_10810.
(3) Adenosyl cobyrinate hexaamide => Adenosyl cobinamide. ATP + Adenosyl cobyrinate hexaamide + (R)-1-Aminopropan-2-ol <=> ADP + Orthophosphate + Adenosyl cobinamide (R07302, EC 6.3.1.10). Catalysed by adenosylcobinamide-phosphate synthase: VU15_10800.
(4) Adenosyl cobinamide => Adenosyl cobinamide phosphate. Adenosyl cobinamide + ATP <=> Adenosyl cobinamide phosphate + ADP (R05221, EC 2.7.1.156). Catalysed by adenosylcobinamide kinase / adenosylcobinamide-phosphate guanylyltransferase: VU15_10780. Alternatively: Adenosyl cobinamide + GTP <=> Adenosyl cobinamide phosphate + GDP (R06558, EC 2.7.1.156). Catalysed by adenosylcobinamide kinase / adenosylcobinamide-phosphate guanylyltransferase: VU15_10780.
Alternative to steps 3-4: Adenosyl cobyrinate hexaamide => Adenosyl cobinamide phosphate. Adenosyl cobyrinate hexaamide + D-1-Aminopropan-2-ol O-phosphate + ATP <=> Adenosyl cobinamide phosphate + ADP + Orthophosphate (R06529, EC 6.3.1.10). Catalysed by adenosylcobinamide-phosphate synthase: VU15_10800.
(5) Adenosyl cobinamide phosphate => Adenosine-GDP-cobinamide. Adenosyl cobinamide phosphate + GTP <=> Adenosine-GDP-cobinamide + Diphosphate (R05222, EC 2.7.7.62). Catalysed by adenosylcobinamide kinase / adenosylcobinamide-phosphate guanylyltransferase: VU15_10780.
(6) New starting compound: Dimethylbenzimidazole => N1-(5-Phospho-alpha-D-ribosyl)-5,6-dimethylbenzimidazole. Nicotinate D-ribonucleotide + Dimethylbenzimidazole <=> Nicotinate + N1-(5-Phospho-alpha-D-ribosyl)-5,6-dimethylbenzimidazole + H+ (R04148, EC 2.4.2.21). Catalysed by nicotinate-nucleotide--dimethylbenzimidazole phosphoribosyltransferase: VU15_10785.
(7) N1-(5-Phospho-alpha-D-ribosyl)-5,6-dimethylbenzimidazole => alpha-Ribazole. N1-(5-Phospho-alpha-D-ribosyl)-5,6-dimethylbenzimidazole + H2O <=> alpha-Ribazole + Orthophosphate (R04594, EC 3.1.3.73). Catalysed by alpha-ribazole phosphatase: VU15_10795.
(8) Adenosine-GDP-cobinamide + alpha-Ribazole => Cobamide coenzyme. Cobamide coenzyme + GMP <=> Adenosine-GDP-cobinamide + alpha-Ribazole (R05223, EC 2.7.8.26). Catalysed by adenosylcobinamide-GDP ribazoletransferase: VU15_10790.

De novo pyrimidine biosynthesis, glutamine (+ PRPP) => UMP (module M00051, complete in this genome):
(1) L-Glutamine => Carbamoyl phosphate. 2 ATP + L-Glutamine + HCO3- + H2O <=> 2 ADP + Orthophosphate + L-Glutamate + Carbamoyl phosphate (R00575, EC 6.3.5.5). Catalysed by carbamoyl-phosphate synthase large subunit: VU15_11835, VU15_18160; carbamoyl-phosphate synthase small subunit: VU15_11840.
(2) Carbamoyl phosphate => N-Carbamoyl-L-aspartate. Carbamoyl phosphate + L-Aspartate <=> Orthophosphate + N-Carbamoyl-L-aspartate (R01397, EC 2.1.3.2). Catalysed by aspartate carbamoyltransferase catalytic subunit: VU15_09590; aspartate carbamoyltransferase regulatory subunit: VU15_09585.
(3) N-Carbamoyl-L-aspartate => (S)-Dihydroorotate. (S)-Dihydroorotate + H2O <=> N-Carbamoyl-L-aspartate (R01993, EC 3.5.2.3). Catalysed by dihydroorotase: VU15_13325.
(4) (S)-Dihydroorotate => Orotate. (S)-Dihydroorotate + Fumarate <=> Orotate + Succinate (R01867, EC 1.3.98.1). Catalysed by dihydroorotate dehydrogenase (fumarate): VU15_12665. Alternatively: (S)-Dihydroorotate + Quinone <=> Orotate + Hydroquinone (R01868, EC 1.3.5.2). Catalysed by dihydroorotate dehydrogenase: VU15_09370. Alternatively: (S)-Dihydroorotate + NAD+ <=> Orotate + H+ + NADH (R01869, EC 1.3.1.14). Catalysed by dihydroorotate dehydrogenase electron transfer subunit: VU15_10580; dihydroorotate dehydrogenase (NAD+) catalytic subunit: VU15_10585.
(5) Orotate + 5-Phospho-alpha-D-ribose 1-diphosphate => Orotidine 5'-phosphate. Orotidine 5'-phosphate + Diphosphate <=> Orotate + 5-Phospho-alpha-D-ribose 1-diphosphate (R01870, EC 2.4.2.10). Catalysed by orotate phosphoribosyltransferase: VU15_01785.
(6) Orotidine 5'-phosphate => UMP. Orotidine 5'-phosphate <=> UMP + CO2 (R00965, EC 4.1.1.23). Catalysed by orotidine-5'-phosphate decarboxylase: VU15_03855.

Tetrahydrofolate biosynthesis, GTP => THF (module M00126, complete in this genome):
(1) GTP => Formamidopyrimidine nucleoside triphosphate. GTP + H2O <=> Formamidopyrimidine nucleoside triphosphate (R00428, EC 3.5.4.16). Catalysed by GTP cyclohydrolase IA: VU15_17735.
(2) Formamidopyrimidine nucleoside triphosphate => 2,5-Diaminopyrimidine nucleoside triphosphate. Formamidopyrimidine nucleoside triphosphate + H2O <=> 2,5-Diaminopyrimidine nucleoside triphosphate + Formate (R05046, EC 3.5.4.16). Catalysed by GTP cyclohydrolase IA: VU15_17735.
(3) 2,5-Diaminopyrimidine nucleoside triphosphate <=> 2,5-Diamino-6-(5'-triphosphoryl-3',4'-trihydroxy-2'-oxopentyl)-amino-4-oxopyrimidine (R05048, EC 3.5.4.16). Catalysed by GTP cyclohydrolase IA: VU15_17735.
(4) 2,5-Diamino-6-(5'-triphosphoryl-3',4'-trihydroxy-2'-oxopentyl)-amino-4-oxopyrimidine => 7,8-Dihydroneopterin 3'-triphosphate. 7,8-Dihydroneopterin 3'-triphosphate + H2O <=> 2,5-Diamino-6-(5'-triphosphoryl-3',4'-trihydroxy-2'-oxopentyl)-amino-4-oxopyrimidine (R04639, EC 3.5.4.16). Catalysed by GTP cyclohydrolase IA: VU15_17735.
(5) 7,8-Dihydroneopterin 3'-triphosphate => Dihydroneopterin phosphate. Reaction R04638. No gene is listed for this step.
(6) Dihydroneopterin phosphate => 7,8-Dihydroneopterin. Reaction R04621. No gene is listed for this step.
Alternative to steps 5-6: 7,8-Dihydroneopterin 3'-triphosphate => 7,8-Dihydroneopterin. 7,8-Dihydroneopterin 3'-triphosphate + 3 H2O <=> 7,8-Dihydroneopterin + 3 Orthophosphate (R04620, EC 3.1.3.1). Catalysed by alkaline phosphatase: VU15_01640, VU15_07475.
(7) 7,8-Dihydroneopterin => 6-(Hydroxymethyl)-7,8-dihydropterin. 7,8-Dihydroneopterin <=> Glycolaldehyde + 6-(Hydroxymethyl)-7,8-dihydropterin (R03504, EC 4.1.2.25). Catalysed by 7,8-dihydroneopterin aldolase/epimerase/oxygenase: VU15_17200.
(8) 6-(Hydroxymethyl)-7,8-dihydropterin => 6-Hydroxymethyl-7,8-dihydropterin diphosphate. ATP + 6-(Hydroxymethyl)-7,8-dihydropterin <=> AMP + 6-Hydroxymethyl-7,8-dihydropterin diphosphate (R03503, EC 2.7.6.3). Catalysed by 2-amino-4-hydroxy-6-hydroxymethyldihydropteridine diphosphokinase: VU15_09670, VU15_21565.
(9) From the product of step 7: 6-(Hydroxymethyl)-7,8-dihydropterin => Dihydropteroate. 6-(Hydroxymethyl)-7,8-dihydropterin + 4-Aminobenzoate <=> Dihydropteroate + H2O (R03066, EC 2.5.1.15). Catalysed by dihydropteroate synthase: VU15_01530.
(10) From the product of step 8: 6-Hydroxymethyl-7,8-dihydropterin diphosphate => Dihydropteroate. 6-Hydroxymethyl-7,8-dihydropterin diphosphate + 4-Aminobenzoate <=> Diphosphate + Dihydropteroate (R03067, EC 2.5.1.15). Catalysed by dihydropteroate synthase: VU15_01530.
(11) Dihydropteroate => Dihydrofolate. ATP + Dihydropteroate + L-Glutamate <=> ADP + Orthophosphate + Dihydrofolate (R02237, EC 6.3.2.12, 6.3.2.17). Catalysed by dihydrofolate synthase / folylpolyglutamate synthase: VU15_12785.
(12) Dihydrofolate <=> Tetrahydrofolate. Tetrahydrofolate + NAD+ <=> Dihydrofolate + NADH + H+ (R00936, EC 1.5.1.3). Catalysed by dihydrofolate reductase: VU15_16720. Alternatively: Tetrahydrofolate + NADP+ <=> Dihydrofolate + NADPH + H+ (R00939, EC 1.5.1.3). Catalysed by dihydrofolate reductase: VU15_16720.

Pyrimidine ribonucleotide biosynthesis, UMP => UDP/UTP,CDP/CTP (module M00052, complete in this genome):
(1) UMP <=> UDP. ATP + UMP <=> ADP + UDP (R00158, EC 2.7.4.22). Catalysed by uridylate kinase: pyrH (VU15_02785).
(2) UDP <=> UTP. ATP + UDP <=> ADP + UTP (R00156, EC 2.7.4.6). Catalysed by nucleoside-diphosphate kinase: VU15_17765.
(3) UTP => CTP. ATP + UTP + Ammonia <=> ADP + Orthophosphate + CTP (R00571, EC 6.3.4.2). Catalysed by CTP synthase: VU15_11625. Alternatively: ATP + UTP + L-Glutamine + H2O <=> ADP + Orthophosphate + CTP + L-Glutamate (R00573, EC 6.3.4.2). Catalysed by CTP synthase: VU15_11625.
(4) CTP <=> CDP. ATP + CDP <=> ADP + CTP (R00570, EC 2.7.4.6). Catalysed by nucleoside-diphosphate kinase: VU15_17765.

NAD biosynthesis, aspartate => quinolinate => NAD (module M00115, complete in this genome):
(1) L-Aspartate => Iminoaspartate. L-Aspartate + Oxygen <=> Iminoaspartate + Hydrogen peroxide (R00481, EC 1.4.3.16). Catalysed by L-aspartate oxidase: VU15_21405.
(2) Iminoaspartate => Quinolinate. Quinolinate + 2 H2O + Orthophosphate <=> Iminoaspartate + Glycerone phosphate (R04292, EC 2.5.1.72). Catalysed by quinolinate synthase: VU15_21300.
(3) Quinolinate => Nicotinate D-ribonucleotide. Nicotinate D-ribonucleotide + Diphosphate + CO2 <=> Quinolinate + 5-Phospho-alpha-D-ribose 1-diphosphate (R03348, EC 2.4.2.19). Catalysed by nicotinate-nucleotide pyrophosphorylase (carboxylating): VU15_06150.
(4) Nicotinate D-ribonucleotide => Deamino-NAD+. ATP + Nicotinate D-ribonucleotide <=> Diphosphate + Deamino-NAD+ (R03005, EC 2.7.7.18). Catalysed by nicotinate-nucleotide adenylyltransferase: VU15_16605.
(5) Deamino-NAD+ => NAD+. ATP + Deamino-NAD+ + L-Glutamine + H2O <=> AMP + Diphosphate + NAD+ + L-Glutamate (R00257, EC 6.3.5.1). Catalysed by NAD+ synthase (glutamine-hydrolysing): VU15_13595.

Pantothenate biosynthesis, valine/L-aspartate => pantothenate (module M00119, complete in this genome):
(1) L-Valine <=> 3-Methyl-2-oxobutanoic acid. L-Valine + 2-Oxoglutarate <=> 3-Methyl-2-oxobutanoic acid + L-Glutamate (R01214, EC 2.6.1.42). Catalysed by branched-chain amino acid aminotransferase: VU15_17980.
(2) 3-Methyl-2-oxobutanoic acid => 2-Dehydropantoate. 5,10-Methylenetetrahydrofolate + 3-Methyl-2-oxobutanoic acid + H2O <=> Tetrahydrofolate + 2-Dehydropantoate (R01226, EC 2.1.2.11). Catalysed by 3-methyl-2-oxobutanoate hydroxymethyltransferase: VU15_09380.
(3) 2-Dehydropantoate => (R)-Pantoate. (R)-Pantoate + NADP+ <=> 2-Dehydropantoate + NADPH + H+ (R02472, EC 1.1.1.169). Catalysed by 2-dehydropantoate 2-reductase: VU15_21260.
(4) New starting compound: L-Aspartate => beta-Alanine. L-Aspartate <=> beta-Alanine + CO2 (R00489, EC 4.1.1.11). Catalysed by aspartate 1-decarboxylase: VU15_04310.
(5) (R)-Pantoate + beta-Alanine => Pantothenate. ATP + (R)-Pantoate + beta-Alanine <=> AMP + Diphosphate + Pantothenate (R02473, EC 6.3.2.1). Catalysed by pantoate--beta-alanine ligase: VU15_04305.

Coenzyme A biosynthesis, pantothenate => CoA (module M00120, complete in this genome):
(1) Pantothenate => D-4'-Phosphopantothenate. ATP + Pantothenate <=> ADP + D-4'-Phosphopantothenate (R03018, EC 2.7.1.33). Catalysed by type III pantothenate kinase: VU15_04605.
(2) D-4'-Phosphopantothenate => (R)-4'-Phosphopantothenoyl-L-cysteine. CTP + D-4'-Phosphopantothenate + L-Cysteine <=> CMP + Diphosphate + (R)-4'-Phosphopantothenoyl-L-cysteine (R04231, EC 6.3.2.5). Catalysed by phosphopantothenoylcysteine decarboxylase / phosphopantothenate---cysteine ligase: VU15_12810.
(3) (R)-4'-Phosphopantothenoyl-L-cysteine => Pantetheine 4'-phosphate. (R)-4'-Phosphopantothenoyl-L-cysteine <=> Pantetheine 4'-phosphate + CO2 (R03269, EC 4.1.1.36). Catalysed by phosphopantothenoylcysteine decarboxylase / phosphopantothenate---cysteine ligase: VU15_12810.
(4) Pantetheine 4'-phosphate => Dephospho-CoA. ATP + Pantetheine 4'-phosphate <=> Diphosphate + Dephospho-CoA (R03035, EC 2.7.7.3). Catalysed by pantetheine-phosphate adenylyltransferase: VU15_21105.
(5) Dephospho-CoA => CoA. ATP + Dephospho-CoA <=> ADP + CoA (R00130, EC 2.7.1.24). Catalysed by dephospho-CoA kinase: VU15_05250.

Biotin biosynthesis, pimeloyl-ACP/CoA => biotin (module M00123, complete in this genome):
(1) Pimeloyl-[acyl-carrier protein] => 8-Amino-7-oxononanoate. Pimeloyl-[acyl-carrier protein] + L-Alanine <=> 8-Amino-7-oxononanoate + Acyl-carrier protein + CO2 (R10124, EC 2.3.1.47). Catalysed by 8-amino-7-oxononanoate synthase: VU15_06760.
(2) New starting compound: Pimeloyl-CoA => 8-Amino-7-oxononanoate. Pimeloyl-CoA + L-Alanine <=> 8-Amino-7-oxononanoate + CoA + CO2 (R03210, EC 2.3.1.47). Catalysed by 8-amino-7-oxononanoate synthase: VU15_06760.
(3) 8-Amino-7-oxononanoate => 7,8-Diaminononanoate. S-Adenosyl-L-methionine + 8-Amino-7-oxononanoate <=> S-Adenosyl-4-methylthio-2-oxobutanoate + 7,8-Diaminononanoate (R03231, EC 2.6.1.62). Catalysed by adenosylmethionine---8-amino-7-oxononanoate aminotransferase: VU15_06765.
(4) 7,8-Diaminononanoate => Dethiobiotin. ATP + 7,8-Diaminononanoate + CO2 <=> ADP + Orthophosphate + Dethiobiotin (R03182, EC 6.3.3.3). Catalysed by dethiobiotin synthetase: VU15_06750.
(5) Dethiobiotin => Biotin. Dethiobiotin + Sulfur donor + 2 S-Adenosyl-L-methionine + 2 e- + 2 H+ <=> Biotin + 2 L-Methionine + 2 5'-Deoxyadenosine (R01078, EC 2.8.1.6). Catalysed by biotin synthase: VU15_17405.

Adenine ribonucleotide biosynthesis, IMP => ADP,ATP (module M00049, complete in this genome):
(1) IMP => N6-(1,2-Dicarboxyethyl)-AMP. GTP + IMP + L-Aspartate <=> GDP + Orthophosphate + N6-(1,2-Dicarboxyethyl)-AMP (R01135, EC 6.3.4.4). Catalysed by adenylosuccinate synthase: VU15_15275.
(2) N6-(1,2-Dicarboxyethyl)-AMP => AMP. N6-(1,2-Dicarboxyethyl)-AMP <=> Fumarate + AMP (R01083, EC 4.3.2.2). Catalysed by adenylosuccinate lyase: VU15_18070.
(3) AMP => ADP. ATP + AMP <=> 2 ADP (R00127, EC 2.7.4.3). Catalysed by adenylate kinase: VU15_04835.
(4) ADP => ATP. ATP + NDP <=> ADP + Nucleoside triphosphate (R00331, EC 2.7.4.6). Catalysed by nucleoside-diphosphate kinase: VU15_17765.

C1-unit interconversion, prokaryotes (module M00140, complete in this genome):
(1) Tetrahydrofolate => 5,10-Methylenetetrahydrofolate. 5,10-Methylenetetrahydrofolate + Glycine + H2O <=> Tetrahydrofolate + L-Serine (R00945, EC 2.1.2.1). Catalysed by glycine hydroxymethyltransferase: glyA (VU15_09570).
(2) 5,10-Methylenetetrahydrofolate <=> 5,10-Methenyltetrahydrofolate. 5,10-Methylenetetrahydrofolate + NADP+ <=> 5,10-Methenyltetrahydrofolate + NADPH (R01220, EC 1.5.1.5). Catalysed by methylenetetrahydrofolate dehydrogenase (NADP+) / methenyltetrahydrofolate cyclohydrolase: VU15_13775.
(3) 5,10-Methenyltetrahydrofolate <=> 10-Formyltetrahydrofolate. 5,10-Methenyltetrahydrofolate + H2O <=> 10-Formyltetrahydrofolate + H+ (R01655, EC 3.5.4.9). Catalysed by methylenetetrahydrofolate dehydrogenase (NADP+) / methenyltetrahydrofolate cyclohydrolase: VU15_13775; methenyltetrahydrofolate cyclohydrolase: VU15_19080.
(4) 10-Formyltetrahydrofolate => Tetrahydrofolate. Tetrahydrofolate + Formate + ATP <=> ADP + Orthophosphate + 10-Formyltetrahydrofolate (R00943, EC 6.3.4.3). Catalysed by formate--tetrahydrofolate ligase: VU15_09560.

Lipoic acid biosynthesis, plants and bacteria, octanoyl-ACP => dihydrolipoyl-E2/H (module M00881, complete in this genome):
(1) Octanoyl-[acp] => [Lipoyl-carrier protein E2]-N6-octanoyl-L-lysine. Octanoyl-[acp] + Lipoyl-carrier protein E2 <=> [Lipoyl-carrier protein E2]-N6-octanoyl-L-lysine + Acyl-carrier protein (R12427, EC 2.3.1.181). Catalysed by lipoyl(octanoyl) transferase: VU15_08810.
(2) [Lipoyl-carrier protein E2]-N6-octanoyl-L-lysine => Enzyme N6-(dihydrolipoyl)lysine. [Lipoyl-carrier protein E2]-N6-octanoyl-L-lysine + [Fe-S] cluster scaffold protein carrying a [4Fe-4S]2+ cluster + 2 S-Adenosyl-L-methionine + 2 Reduced [2Fe-2S] ferredoxin + 8 H+ <=> Enzyme N6-(dihydrolipoyl)lysine + [Fe-S] cluster scaffold protein + 2 Hydrogen sulfide + 4 Fe2+ + 2 L-Methionine + 2 5'-Deoxyadenosine + 2 Oxidized [2Fe-2S] ferredoxin (R12423, EC 2.8.1.8). Catalysed by lipoyl synthase: VU15_04180.
(3) From the substrate of step 1: Octanoyl-[acp] => [Glycine cleavage system H]-N6-octanoyl-L-lysine. Octanoyl-[acp] + Glycine cleavage system H <=> [Glycine cleavage system H]-N6-octanoyl-L-lysine + Acyl-carrier protein (R12428, EC 2.3.1.181). Catalysed by lipoyl(octanoyl) transferase: VU15_08810.
(4) [Glycine cleavage system H]-N6-octanoyl-L-lysine => Dihydrolipoylprotein. [Glycine cleavage system H]-N6-octanoyl-L-lysine + [Fe-S] cluster scaffold protein carrying a [4Fe-4S]2+ cluster + 2 S-Adenosyl-L-methionine + 2 Reduced [2Fe-2S] ferredoxin + 8 H+ <=> Dihydrolipoylprotein + [Fe-S] cluster scaffold protein + 2 Hydrogen sulfide + 4 Fe2+ + 2 L-Methionine + 2 5'-Deoxyadenosine + 2 Oxidized [2Fe-2S] ferredoxin (R12424, EC 2.8.1.8). Catalysed by lipoyl synthase: VU15_04180.

Riboflavin biosynthesis, plants and bacteria, GTP => riboflavin/FMN/FAD (module M00125, partly present):
(1) GTP => 2,5-Diamino-6-(5-phospho-D-ribosylamino)pyrimidin-4(3H)-one. GTP + 4 H2O <=> Formate + 2,5-Diamino-6-(5-phospho-D-ribosylamino)pyrimidin-4(3H)-one + 2 Orthophosphate (R00425, EC 3.5.4.25). Catalysed by 3,4-dihydroxy 2-butanone 4-phosphate synthase / GTP cyclohydrolase II: VU15_02145.
(2) 2,5-Diamino-6-(5-phospho-D-ribosylamino)pyrimidin-4(3H)-one => 5-Amino-6-(5'-phosphoribosylamino)uracil. 2,5-Diamino-6-(5-phospho-D-ribosylamino)pyrimidin-4(3H)-one + H2O <=> 5-Amino-6-(5'-phosphoribosylamino)uracil + Ammonia (R03459, EC 3.5.4.26). Catalysed by diaminohydroxyphosphoribosylaminopyrimidine deaminase / 5-amino-6-(5-phosphoribosylamino)uracil reductase: VU15_01770.
(3) 5-Amino-6-(5'-phosphoribosylamino)uracil => 5-Amino-6-(5'-phospho-D-ribitylamino)uracil. 5-Amino-6-(5'-phospho-D-ribitylamino)uracil + NADP+ <=> 5-Amino-6-(5'-phosphoribosylamino)uracil + NADPH + H+ (R03458, EC 1.1.1.193). Catalysed by diaminohydroxyphosphoribosylaminopyrimidine deaminase / 5-amino-6-(5-phosphoribosylamino)uracil reductase: VU15_01770.
(4) 5-Amino-6-(5'-phospho-D-ribitylamino)uracil => 5-Amino-6-(1-D-ribitylamino)uracil. Reaction R07280. No gene is listed for this step.
(5) New starting compound: D-Ribulose 5-phosphate => L-3,4-Dihydroxybutan-2-one 4-phosphate. D-Ribulose 5-phosphate <=> L-3,4-Dihydroxybutan-2-one 4-phosphate + Formate (R07281, EC 4.1.99.12). Catalysed by 3,4-dihydroxy 2-butanone 4-phosphate synthase / GTP cyclohydrolase II: VU15_02145.
(6) 5-Amino-6-(1-D-ribitylamino)uracil + L-3,4-Dihydroxybutan-2-one 4-phosphate => 6,7-Dimethyl-8-(D-ribityl)lumazine. 5-Amino-6-(1-D-ribitylamino)uracil + L-3,4-Dihydroxybutan-2-one 4-phosphate <=> 6,7-Dimethyl-8-(D-ribityl)lumazine + 2 H2O + Orthophosphate (R04457, EC 2.5.1.78). Catalysed by 6,7-dimethyl-8-ribityllumazine synthase: VU15_04075.
(7) 6,7-Dimethyl-8-(D-ribityl)lumazine => Riboflavin. 2 6,7-Dimethyl-8-(D-ribityl)lumazine <=> Riboflavin + 5-Amino-6-(1-D-ribitylamino)uracil (R00066, EC 2.5.1.9). Catalysed by riboflavin synthase: VU15_12380.
(8) Riboflavin => FMN. ATP + Riboflavin <=> ADP + FMN (R00549, EC 2.7.1.26). Catalysed by riboflavin kinase / FMN adenylyltransferase: VU15_20125.
(9) FMN => FAD. ATP + FMN <=> Diphosphate + FAD (R00161, EC 2.7.7.2). Catalysed by riboflavin kinase / FMN adenylyltransferase: VU15_20125.

Pimeloyl-ACP biosynthesis, BioC-BioH pathway, malonyl-ACP => pimeloyl-ACP (module M00572, partly present):
(1) Malonyl-[acyl-carrier protein] => Malonyl-[acp] methyl ester. S-Adenosyl-L-methionine + Malonyl-[acyl-carrier protein] <=> S-Adenosyl-L-homocysteine + Malonyl-[acp] methyl ester (R09543, EC 2.1.1.197). Catalysed by malonyl-CoA O-methyltransferase: VU15_06755.
